AGORA2 Escherichia coli KTE127: Alanine and aspartate metabolism
Organism: Escherichia coli KTE127
13 reactions and 20 genes.

- L-alanine ⇌ D-alanine in the cytosol. Alanine Racemase (EC 5.1.1.1), encoded by 1182714.3.338.peg or 1182714.3.2166.peg. Rhea 20252; KEGG R00401; MetaNetX MNXR95693.
- 2 D-alanine + ATP → ADP + D-Alanyl-D-alanine + proton + hydrogenphosphate in the cytosol. D-alanine--D-alanine ligase (EC 6.3.2.4), no gene assigned. MetaNetX MNXR614.
- D-alanine + Flavin adenine dinucleotide oxidized + Water → Flavin adenine dinucleotide reduced + Ammonium + Pyruvate in the cytosol. D-Amino acid dehydrogenase (EC 1.4.99.1), encoded by A1YE_RS13875 or WP_001266908.1. MetaNetX MNXR82105.
- N-acetyl-L-aspartate(2-) + Water → Acetate + L-aspartate in the cytosol. N-Acetyl-L-Aspartate Amidohydrolase (EC 3.5.1.15), encoded by A1YE_RS11335. MetaNetX MNXR101806.
- L-aspartate + ATP + L-citrulline → AMP + N(omega)-(L-Arginino)succinate + proton + Diphosphate in the cytosol. Argininosuccinate Synthase (EC 6.3.4.5), encoded by 1182714.3.4460_23.peg. Rhea 10935; KEGG R01954; MetaNetX MNXR95949.
- N(omega)-(L-Arginino)succinate ⇌ L-arginine + Fumarate in the cytosol. Argininosuccinate Lyase (EC 4.3.2.1), encoded by 1182714.3.2057_25.peg or 1182714.3.246_26.peg. Rhea 24023; KEGG R01086; MetaNetX MNXR95948.
- L-aspartate + ATP + L-glutamine + Water → AMP + L-asparagine + L-glutamate + proton + Diphosphate in the cytosol. Asparagine Synthase (Glutamine-Hydrolysing) (EC 6.3.5.4), encoded by 1182714.3.1526_11.peg. Rhea 12231; KEGG R00578; MetaNetX MNXR96059.
- L-aspartate + ATP + Ammonium ⇌ ADP + L-asparagine + proton + hydrogenphosphate in the cytosol. L Aspartate ammonia ligase ADP forming, encoded by A1YE_RS03950. MetaNetX MNXR93660.
- L-asparagine + Water → L-aspartate + Ammonium in the cytosol. L-Asparagine Amidohydrolase / Cyanoamino Acid Metabolism / Nitrogen Metabolism Ec:3.5.1.1 Ec:3.5.1.38, encoded by 1182714.3.2692_16.peg or 1182714.3.4112_15.peg. MetaNetX MNXR81754.
- L-aspartate + ATP + Ammonium → AMP + L-asparagine + proton + Diphosphate in the cytosol. asparagine synthetase (EC 6.3.1.1), encoded by 1182714.3.5076.peg. MetaNetX MNXR81756.
- L-aspartate → Fumarate + Ammonium in the cytosol. L-aspartase (EC 4.3.1.1), encoded by A1YE_RS21985 or WP_000069437.1. Rhea 16604; KEGG R00490; MetaNetX MNXR96099.
- 2-Oxoglutarate + L-aspartate ⇌ L-glutamate + Oxaloacetate in the cytosol. Aspartate Transaminase (EC 2.6.1.1), encoded by 1182714.3.1796.peg or 1182714.3.2375.peg or 1182714.3.3789.peg. Rhea 21827; KEGG R00355; MetaNetX MNXR96079.
- threo-3-Hydroxy-L-aspartate ⇌ Ammonium + Oxaloacetate in the cytosol. threo-3-hydroxy-L-aspartate ammonia-lyase, encoded by A1YE_RS16605 or WP_000695027.1.

Genes: 1182714.3.338.peg, 1182714.3.2166.peg, 1182714.3.2057_25.peg, 1182714.3.246_26.peg, 1182714.3.4460_23.peg, 1182714.3.1526_11.peg, 1182714.3.5076.peg, A1YE_RS03950, A1YE_RS21985, WP_000069437.1, 1182714.3.1796.peg, 1182714.3.2375.peg, 1182714.3.3789.peg, A1YE_RS13875, WP_001266908.1, A1YE_RS11335, A1YE_RS16605, WP_000695027.1, 1182714.3.2692_16.peg, 1182714.3.4112_15.peg